isoleucinedegradationI in Zea mays
Subsystem of PlantCoreMetabolism v1.3.0 (sshameer/Sorghum), a genome-scale metabolic model of Zea mays. It holds 5 reactions and 4 genes.

1. BRANCHED-CHAINAMINOTRANSFERILEU-RXN:Branched-chain amino acid aminotransferase, EC 2.6.1.42
   2-KETOGLUTARATE + L-Isoleucine ⇌ L-Glutamate + 2-KETO-3-METHYL-VALERATE  (plastid)
   Genes: Zm00001d045803 or Zm00001d029231

2. BRANCHED-CHAINAMINOTRANSFERILEU-RXN:Branched-chain amino acid aminotransferase, EC 2.6.1.42
   2-KETOGLUTARATE + L-Isoleucine ⇌ 2-KETO-3-METHYL-VALERATE + L-Glutamate  (mitochondrion)
   Genes: Zm00001d045803 or Zm00001d029231

3. 2KETO-3METHYLVALERATE-RXN:NIL
   CO-A + 2-KETO-3-METHYL-VALERATE + NAD → CARBON-DIOXIDE + NADH + 2-METHYL-BUTYRYL-COA  (mitochondrion)
   Genes: Zm00001d023694 or Zm00001d040670

4. TIGLYLCOA-HYDROXY-RXN:Enoyl-CoA hydratase, EC 4.2.1.17
   CPD-1083 + H2O → 2-METHYL-3-HYDROXY-BUTYRYL-COA  (mitochondrion)

5. METHYLACETOACETYLCOATHIOL-RXN:Acetyl-CoA C-acyltransferase, EC 2.3.1.9
   CO-A + 2-METHYL-ACETO-ACETYL-COA → PROPIONYL-COA + ACETYL-COA  (mitochondrion)